One subsystem of Path2Models BMID000000140743, a genome-scale metabolic model of Cellulomonas flavigena (strain ATCC 482 / DSM 20109 / NCIB 8073 / NRS 134): 16 reactions and 23 genes.
The model assigns no subsystems; reactions are grouped by the KEGG pathway of their KEGG reaction, so a group may be only a fragment of its pathway. Arrows are two-way because the pipeline did not curate directions.

reaction | equation | compartment | EC | gene rule | PMID
ATP:L-aspartate 4-phosphotransferase | ATP + L-aspartate(1-) ⇌ 4-phosphonato-L-aspartic acid(2-) + ADP | intracellular | 2.7.2.4 | Cfla_3119 or MetaCyc_GHDJ_3170_MONOMER | -
L-Aspartate-4-semialdehyde:NADP+ oxidoreductase (phosphorylating) | H(+) + 4-phosphonato-L-aspartic acid(2-) + NADPH ⇌ L-aspartate 4-semialdehyde + NADP(+) + phosphate | intracellular | 1.2.1.11 | Cfla_3118 or MetaCyc_GHDJ_3169_MONOMER | -
L-Homoserine:NAD+ oxidoreductase | H(+) + NADH(2-) + L-aspartate 4-semialdehyde ⇌ L-homoserine zwitterion + NAD(+) | intracellular | 1.1.1.3 | Cfla_1055 | -
L-homoserine:NADP+ oxidoreductase | H(+) + L-aspartate 4-semialdehyde + NADPH ⇌ L-homoserine zwitterion + NADP(+) | intracellular | 1.1.1.3 | Cfla_1055 or MetaCyc_GHDJ_1069_MONOMER | -
2,3,4,5-Tetrahydrodipicolinate:NADP+ oxidoreductase | H(+) + NADPH + (S)-2,3-dihydrodipicolinate ⇌ (S)-2,3,4,5-tetrahydrodipicolinate(2-) + NADP(+) | intracellular | 1.3.1.26 | Cfla_1521 | -
2,3,4,5-Tetrahydrodipicolinate:NAD+ oxidoreductase | H(+) + NADH(2-) + (S)-2,3-dihydrodipicolinate ⇌ (S)-2,3,4,5-tetrahydrodipicolinate(2-) + NAD(+) | intracellular | 1.3.1.26 | Cfla_1521 | -
Succinyl-CoA:2,3,4,5-tetrahydropyridine-2,6-dicarboxylate N-succinyltransferase | H2O + (S)-2,3,4,5-tetrahydrodipicolinate(2-) + succinyl-CoA(5-) ⇌ CoA + L-2-succinylamino-6-oxoheptanedioate(3-) | intracellular | 2.3.1.117 | Cfla_0997 | -
N-Succinyl-L-2,6-diaminoheptanedioate:2-oxoglutarate amino-transferase | L-2-succinylamino-6-oxoheptanedioate(3-) + L-glutamate ⇌ N-(3-carboxylatopropionyl)-LL-2,6-diaminopimelate(2-) + 2-oxoglutarate | intracellular | 2.6.1.17 | Cfla_1046 or MetaCyc_GHDJ_1007_MONOMER | -
N-Succinyl-LL-2,6-diaminoheptanedioate amidohydrolase | succinate(2-) + (2S,6S)-2,6-diaminopimelic acid dizwitterion ⇌ N-(3-carboxylatopropionyl)-LL-2,6-diaminopimelate(2-) + H2O | intracellular | 3.5.1.18 | Cfla_0998 or MetaCyc_GHDJ_1011_MONOMER | -
R04336 | H(+) + H2O + (S)-2,3,4,5-tetrahydrodipicolinate(2-) ⇌ (S)-2-amino-6-oxopimelate | intracellular | 3.5.99.- | - | -
L-aspartate-4-semialdehyde hydro-lyase [adding pyruvate and cyclizing; (2S,4S)-4-hydroxy-2,3,4,5-tetrahydrodipicolinate-forming] | pyruvate + L-aspartate 4-semialdehyde ⇌ H(+) + H2O + (4S)-4-hydroxy-2,3,4,5-tetrahydro-(2S)-dipicolinate | intracellular | 4.3.3.-, 4.3.3.7 | Cfla_1529 or MetaCyc_GHDJ_1553_MONOMER | -
UDP-N-acetylmuramoyl-L-alanyl-D-glutamyl-meso-2,6-diaminoheptanedioate:D-alanyl-D-alanine ligase(ADP-forming) | H(+) + UDP-N-acetylmuramoyl-L-alanyl-D-glutamyl-6-carboxy-L-lysyl-D-alanyl-D-alanine + ADP + phosphate ⇌ UDP-N-acetylmuramoyl-L-alanyl-D-gamma-glutamyl-meso-2,6-diaminoheptanedioate(4-) + ATP + D-alanyl-D-alanine | intracellular | 6.3.2.10, 6.3.2.15 | Cfla_1592 or MetaCyc_GHDJ_1616_MONOMER | -
UDP-N-acetylmuramoyl-L-alanyl-D-glutamate:(L)-meso-2,6-diaminoheptanedioate gamma-ligase (ADP-forming) | H(+) + UDP-N-acetylmuramoyl-L-alanyl-D-gamma-glutamyl-meso-2,6-diaminoheptanedioate(4-) + ADP + phosphate ⇌ ATP + meso-2,6-diaminopimelic acid dizwitterion + UDP-N-acetylmuramoyl-L-alanyl-D-glutamate(4-) | intracellular | 6.3.2.13 | Cfla_1591 or MetaCyc_GHDJ_1615_MONOMER | -
LL-2,6-Diaminoheptanedioate 2-epimerase | (2S,6S)-2,6-diaminopimelic acid dizwitterion ⇌ meso-2,6-diaminopimelic acid dizwitterion | intracellular | 5.1.1.7 | Cfla_1558 or MetaCyc_GHDJ_1582_MONOMER | -
meso-2,6-diaminoheptanedioate carboxy-lyase (L-lysine-forming) | H(+) + meso-2,6-diaminopimelic acid dizwitterion ⇌ CO(2) + L-lysinium(1+) | intracellular | 4.1.1.20 | Cfla_1053 or MetaCyc_GHDJ_1067_MONOMER | -
2-Hydroxybutane-1,2,4-tricarboxylate hydro-lyase | H2O + but-1-ene-1,2,4-tricarboxylate ⇌ (2R)-homocitrate | intracellular | 4.2.1.114, 4.2.1.36, 4.2.1.79 | Cfla_1712 | -

Subsystem: Lysine biosynthesis